C_acetobutylicum (DriesClose/Validation-PaRMMoSaHN): coenzyme A biosynthesis II (eukaryotic)
Organism: an organism or community that the file does not name
3 reactions and 3 genes.

1. N-[(R)-4'-Phosphopantothenoyl]-L-cysteine carboxy-lyase (rxn02341_c0), EC 4.1.1.36
   H+ + (R)-4'-Phosphopantothenoyl-L-cysteine => CO2 + Phosphopantetheine  (cytosol)
   Genes: BCPNCO_08880

2. ATP:pantetheine-4'-phosphate adenylyltransferase (rxn02175_c0), EC 2.7.7.3
   ATP + Phosphopantetheine <=> PPi + Dephospho-CoA  (cytosol)
   Genes: BCPNCO_08975

3. ATP:dephospho-CoA 3'-phosphotransferase (rxn00100_c0), EC 2.7.1.24
   ATP + Dephospho-CoA => H+ + ADP + CoA  (cytosol)
   Genes: BCPNCO_05800